De Novo Triacylglycerol Biosynthesis TG(i-19:0/i-22:0/i-13:0) (SMP0110983, PW112026)

Organism: Bos taurus
Category: Metabolic
Propagated by homology from PW040701

Summary
A triglyceride (TG, triacylglycerol, TAG, or triacylglyceride) is an ester derived from glycerol and three fatty acids. Triglycerides are the main constituents of body fat in humans and other animals, as well as vegetable fat. They are also present in the blood to enable the bidirectional transference of adipose fat and blood glucose from the liver, and are a major component of human skin oils (Wikipedia). De novo biosynthesis of triglycerides is also known as the phosphatidic acid pathway, and it is mainly associated with the liver and adipose tissue. All membrane-localized enzymes are coloured dark green in the image. First, dihydroxyacetone phosphate (or glycerone phosphate) from glycolysis is used by the cytosolic enzyme glycerol-3-phosphate dehydrogenase [NAD(+)] to synthesize sn-glycerol 3-phosphate. Second, the mitochondrial outer membrane enzyme glycerol-3-phosphate acyltransferase esterifies an acyl-group to the sn-1 position of sn-glycerol 3-phosphate to form 1-acyl-sn-glycerol 3-phosphate (lysophosphatidic acid or LPA). The next three steps are localized to the endoplasmic reticulum membrane. The enzyme 1-acyl-sn-glycerol-3-phosphate acyltransferase converts LPA into phosphatidic acid (1,2-diacyl-sn-glycerol 3-phosphate) by esterifying an acyl-group to the sn-2 position of the glycerol backbone. Next, magnesium-dependent phosphatidate phosphatase catalyzes the conversion of phosphatidic acid into diacylglycerol. Last, the enzyme diacylglycerol O-acyltransferase synthesizes triacylglycerol from diacylglycerol and a fatty acyl-CoA.

Steps
1. NADH + Dihydroxyacetone phosphate + Hydrogen Ion => NAD + Glycerol 3-phosphate; enzyme: Glycerol-3-phosphate dehydrogenase [NAD(+)], cytoplasmic (GPD1)
2. Isononadecanoyl-CoA + Glycerol 3-phosphate => Coenzyme A + LPA(i-19:0/0:0); enzyme: Dihydroxyacetone phosphate acyltransferase (GNPAT)
3. Transport: LPA(i-19:0/0:0) [Mitochondrial Outer Membrane] => LPA(i-19:0/0:0) [Endoplasmic Reticulum Membrane]
4. LPA(i-19:0/0:0) + Isodocosanoyl-CoA => Coenzyme A + PA(i-19:0/i-22:0); enzyme: 1-acyl-sn-glycerol-3-phosphate acyltransferase alpha (AGPAT1)
5. Water + PA(i-19:0/i-22:0) => DG(i-19:0/i-22:0/0:0) + Phosphate; enzyme: Lipin 1 (LPIN1)
6. DG(i-19:0/i-22:0/0:0) + Isotridecanoyl-CoA => Coenzyme A + TG(i-19:0/i-22:0/i-13:0); enzyme: Diacylglycerol O-acyltransferase 1 (DGAT1)

Linked pathways
Glycolysis via Dihydroxyacetone phosphate

Proteins
Glycerol-3-phosphate dehydrogenase [NAD(+)], cytoplasmic (GPD1, Q5EA88); Dihydroxyacetone phosphate acyltransferase (GNPAT, A4IF87); Lipin 1 (LPIN1, E1BPE8); Diacylglycerol O-acyltransferase 1 (DGAT1, Q8MK44); 1-acyl-sn-glycerol-3-phosphate acyltransferase alpha (AGPAT1, Q95JH2)

Metabolites
Coenzyme A; DG(i-19:0/i-22:0/0:0); Dihydroxyacetone phosphate; Glycerol 3-phosphate; Hydrogen Ion; Isodocosanoyl-CoA; Isononadecanoyl-CoA; Isotridecanoyl-CoA; LPA(i-19:0/0:0); NAD; NADH; PA(i-19:0/i-22:0); Phosphate; TG(i-19:0/i-22:0/i-13:0); Water

References
PMID 8944226